45067.5 (emmamglass/PATHGENN): Fluorobenzoate degradation
Organism: Legionella lansingensis
3 reactions and 3 genes.
The model file names no subsystems; reactions are grouped by the subsystem or pathway that their identifiers have in BiGG, VMH, KEGG or MetaCyc, so a group may be only a fragment of its pathway.
The model names genes by KEGG entries, such as cgl:NCgl2318. These are probably homologs, not this organism's own genes.

reaction | equation | compartment | EC | gene rule | PMID
rxn07904_c: 4-fluoromuconolactone lyase (decyclizing) | 4-Fluoromuconolactone -> 3-Fluoro-cis,cis-muconate + H+ | cytosol | 5.5.1.1 | cgl:NCgl2318 | -
rxn07908_c: 5-fluoromuconolactone lactonohydrolase | 5-Fluoromuconolactone + H2O <-> F- + 2 H+ + Maleylacetate | cytosol | 3.1.1.45 | ann:EH233_18185 or age:AA314_09908 | -
rxn07909_c: 4-fluoromuconolactone lactonohydrolase | H2O + 4-Fluoromuconolactone <-> 2 H+ + F- + Maleylacetate | cytosol | 3.1.1.45 | ann:EH233_18185 or age:AA314_09908 | -